GCA_000297775.1 (dienerlab/2026_strain_course): Reactions with no subsystem (part 2 of 2)
Organism: an organism or community that the file does not name
343 reactions and 80 genes.

160. transport of l-tyrosine [extraorganism-cytosol](secondary symport) (rxn12459_c0)
   H+ [extracellular space] + L-Tyrosine [periplasm] <=> H+ [cytosol] + L-Tyrosine [cytosol]
   Genes: JH815515_1_56 or JH815519_1_153

161. TYRt6 (rxn05301_c0), EC 2.A.3.1.-
   H+ [extracellular space] + L-Tyrosine [extracellular space] <=> H+ [cytosol] + L-Tyrosine [cytosol]
   Genes: JH815515_1_56 or JH815519_1_153
   MetaNetX MNXR105003

162. L-tyrosine transport in via proton antiport (vacuolar) (rxn13411_c0)
   L-Tyrosine [cytosol] + H+ [extracellular space] => H+ [cytosol] + L-Tyrosine [extracellular space]
   Genes: JH815515_1_56 or JH815519_1_153

163. Taurine transport via proton symport (rxn12554_c0)
   H+ [extracellular space] + Taurine [extracellular space] <=> H+ [cytosol] + Taurine [cytosol]
   Genes: JH815520_1_86

164. Itaconate transport via proton symport (rxn12562_c0)
   2 H+ [extracellular space] + Itaconate [extracellular space] <=> 2 H+ [cytosol] + Itaconate [cytosol]
   Genes: JH815514_1_289 or JH815517_1_146 or JH815520_1_86

165. Cellobiose transport via proton symport (rxn12598_c0)
   H+ [extracellular space] + CELB [extracellular space] <=> H+ [cytosol] + CELB [cytosol]
   Genes: JH815517_1_63

166. NADH-Ubiquinone Oxidoreductase (Na+ translocating) (rxn13753_c0)
   H+ [cytosol] + NADH [cytosol] + 2 Na+ [cytosol] + Ubiquinone-8 [cytosol] => NAD [cytosol] + 2 Na+ [extracellular space] + Ubiquinol-8 [cytosol]
   Genes: JH815513_1_156 or JH815513_1_278 or JH815513_1_316 or JH815513_1_52 or JH815514_1_224 or JH815514_1_51 or JH815516_1_13 or JH815516_1_17 or JH815518_1_150 or JH815519_1_40 or JH815519_1_6 or JH815520_1_24 or JH815520_1_86 or JH815521_1_13

167. 4-Aminobutyrate transport via ABC system (rxn13794_c0)
   H2O [cytosol] + ATP [cytosol] + GABA [extracellular space] => Phosphate [cytosol] + H+ [cytosol] + ADP [cytosol] + GABA [cytosol]
   Genes: JH815517_1_63

168. D-mannose transport via ABC system (rxn13849_c0)
   H2O [cytosol] + ATP [cytosol] + D-Mannose [extracellular space] => Phosphate [cytosol] + H+ [cytosol] + ADP [cytosol] + D-Mannose [cytosol]
   Genes: JH815517_1_63

169. D-mannitol transport via ABC system (rxn13853_c0)
   H2O [cytosol] + ATP [cytosol] + D-Mannitol [extracellular space] => Phosphate [cytosol] + H+ [cytosol] + ADP [cytosol] + D-Mannitol [cytosol]
   Genes: JH815517_1_63

170. Deoxycholate transporter (rxn43262_c0)
   H+ [cytosol] + Deoxycholate [cytosol] <=> H+ [extracellular space] + Deoxycholate [extracellular space]
   Genes: JH815514_1_24 or JH815516_1_53

171. H2Ot5 (rxn05319_c0)
   H2O [extracellular space] <=> H2O [cytosol]
   MetaNetX MNXR98641

172. CO2 transporter via diffusion (rxn05467_c0)
   CO2 [extracellular space] <=> CO2 [cytosol]
   MetaNetX MNXR96810

173. O2 transport via diffusion (rxn05468_c0)
   O2 [extracellular space] <=> O2 [cytosol]
   MetaNetX MNXR102090

174. 5-Methylthio-D-ribose transport in/out via proton symport (rxn05481_c0)
   H+ [extracellular space] + 5-Methylthio-D-ribose [extracellular space] <=> H+ [cytosol] + 5-Methylthio-D-ribose [cytosol]

175. propionate transp or t in via proton symp or t (rxn05634_c0), EC 2.A.20.-.-
   H+ [extracellular space] + Propionate [extracellular space] <=> H+ [cytosol] + Propionate [cytosol]

176. Urea transport via facilitate diffusion (rxn05667_c0)
   Urea [extracellular space] <=> Urea [cytosol]
   MetaNetX MNXR105156

177. (R)-Propane-1,2-diol transport via diffusion (extracellular to periplasm) (rxn07919_c0)
   (R)-1,2-Propanediol [cytosol] <=> (R)-1,2-Propanediol [extracellular space]
   MetaNetX MNXR94683

178. (S)-Propane-1,2-diol transport via diffusion (extracellular to periplasm) (rxn07921_c0)
   1,2-Propanediol [cytosol] <=> 1,2-Propanediol [extracellular space]

179. Cyanide transport via diffusion (extracellular to periplasm) (rxn08276_c0)
   HCN [cytosol] <=> HCN [extracellular space]

180. Dimethyl sulfoxide transport via diffusion (extracellular to periplasm) (rxn08358_c0)
   DMSO [cytosol] <=> DMSO [extracellular space]
   MetaNetX MNXR97533

181. Dimethyl sulfide transport via diffusion (extracellular to periplasm) (rxn08359_c0)
   Methyl sulfide [cytosol] <=> Methyl sulfide [extracellular space]

182. ethanol transport via diffusion (extracellular to periplasm) (rxn08428_c0)
   Ethanol [cytosol] <=> Ethanol [extracellular space]
   MetaNetX MNXR97980

183. Glyceraldehyde transport via diffusion (extracellular to periplasm) (rxn08635_c0)
   D-Glyceraldehyde [cytosol] <=> D-Glyceraldehyde [extracellular space]

184. hydrogen peroxide transport via diffusion (external) (rxn08685_c0)
   H2O2 [cytosol] <=> H2O2 [extracellular space]
   MetaNetX MNXR98640

185. h2s transport (periplasm) (rxn08689_c0)
   H+ [cytosol] + H2S [cytosol] <=> H+ [extracellular space] + H2S [extracellular space]
   MetaNetX MNXR100494

186. Indole transport via diffusion (extracellular to periplasm) (rxn08751_c0)
   indol [cytosol] <=> indol [extracellular space]
   MetaNetX MNXR100836

187. molybdate transport via diffusion (extracellular to periplasm) (rxn08956_c0)
   Molybdate [cytosol] <=> Molybdate [extracellular space]

188. nitrious oxide transport via diffusion (extracellular to periplasm) (rxn08966_c0)
   Nitrous oxide [cytosol] <=> Nitrous oxide [extracellular space]

189. nitric oxide transport via diffusion (extracellular to periplasm) (rxn09008_c0)
   NO [cytosol] <=> NO [extracellular space]

190. propanal transport via diffusion (extracellular to periplasm) (rxn09169_c0)
   Propanal [cytosol] <=> Propanal [extracellular space]

191. Trimethylamine N-oxide transport via diffusion (extracellular to periplasm) (rxn09317_c0)
   (CH3)3NO [cytosol] <=> (CH3)3NO [extracellular space]

192. Methanethiol Transport (rxn10470_c0)
   MTTL [extracellular space] <=> MTTL [cytosol]

193. Methane Transport (rxn10471_c0)
   Methane [extracellular space] <=> Methane [cytosol]
   MetaNetX MNXR96664

194. CO transporter via diffusion (rxn10480_c0)
   H+ [extracellular space] + CO [cytosol] <=> H+ [cytosol] + CO [extracellular space]
   MetaNetX MNXR96863

195. Methanol diffusion (rxn10570_c0)
   Methanol [extracellular space] <=> Methanol [cytosol]
   MetaNetX MNXR101464

196. methanol:NAD+ oxidoreductase (rxn00430_c0), EC 1.1.1.244
   NAD + Methanol <=> H+ + NADH + Formaldehyde  (cytosol)
   KEGG R00605; MetaNetX MNXR95708

197. formaldehyde transport via diffusion (extracellular to periplasm) (rxn08461_c0)
   Formaldehyde [cytosol] <=> Formaldehyde [extracellular space]

198. formaldehyde thf binding (rxn12217_c0)
   Formaldehyde + Tetrahydrofolate => H2O + 5-10-Methylenetetrahydrofolate  (cytosol)
   KEGG R09093; MetaNetX MNXR112536

199. Nitrogen exchange, diffusion (rxn10577_c0)
   N2 [extracellular space] <=> N2 [cytosol]

200. Ex16 (rxn31154_c0)
   hn [extracellular space] <=> hn [cytosol]

201. TrnRxn_cpd03662 (rxn39175_c0)
   n-Butanol [cytosol] <=> n-Butanol [extracellular space]

202. Acetone diffusion (rxn90022_c0)
   Acetone [cytosol] <=> Acetone [extracellular space]

203. rxn90023_c0
   1,3-Propanediol [cytosol] <=> 1,3-Propanediol [extracellular space]

204. skatole diffusion (rxn90147_c0)
   Skatole [extracellular space] <=> Skatole [cytosol]

205. ATP:dephospho-CoA 3'-phosphotransferase (rxn00100_c0), EC 2.7.1.24
   ATP + Dephospho-CoA => H+ + ADP + CoA  (cytosol)
   KEGG R00130; MetaNetX MNXR97762

206. carbonate hydro-lyase (carbon-dioxide-forming) (rxn00102_c0), EC 4.2.1.1
   H+ + H2CO3 <=> H2O + CO2  (cytosol)
   KEGG R00132, R10092; MetaNetX MNXR100482

207. 4-methyl-2-oxopentanoate:NAD+ oxidoreductase (CoA-mehtylpropanoylating) (rxn01207_c0), EC 1.2.1.25
   NAD + CoA + 4MOP => NADH + CO2 + Isovaleryl-CoA  (cytosol)
   KEGG R01651; MetaNetX MNXR102172

208. b-ketoacyl synthetase (Iso-C17:0) (rxn05275_c0)
   17 H+ + 12 NADPH + 6 Malonyl-CoA + Isovaleryl-CoA => 5 H2O + 12 NADP + 6 CO2 + 7 CoA + fa11  (cytosol)

209. dTTP:alpha-D-glucose-1-phosphate thymidylyltransferase (rxn01675_c0), EC 2.7.7.24
   Glucose-1-phosphate + TTP <=> PPi + dTDPglucose  (cytosol)
   KEGG R02328; MetaNetX MNXR99846

210. dTDP-4-dehydro-6-deoxy-D-glucose 3,5-epimerase (rxn02000_c0), EC 5.1.3.13
   dTDP-4-oxo-6-deoxy-D-glucose <=> dTDP-4-oxo-L-rhamnose  (cytosol)
   KEGG R06514; MetaNetX MNXR104759

211. dTDP-6-deoxy-L-mannose:NADP+ 4-oxidoreductase (rxn02003_c0), EC 1.1.1.133
   NADP + dTDP-rhamnose <=> H+ + NADPH + dTDP-4-oxo-L-rhamnose  (cytosol)
   KEGG R02777; MetaNetX MNXR104760

212. (S)-3-methyl-2-oxopentanoate:NAD+ 2-oxidoreductase (CoA-methylbutanoylating) (rxn02269_c0), EC 1.2.1.25
   NAD + CoA + 3MOP => NADH + CO2 + 2-Methylbutyryl-CoA  (cytosol)
   MetaNetX MNXR102174

213. b-ketoacyl synthetase (Anteiso-C17:0) (rxn05276_c0)
   17 H+ + 12 NADPH + 6 Malonyl-CoA + 2-Methylbutyryl-CoA => 5 H2O + 12 NADP + 6 CO2 + 7 CoA + fa12  (cytosol)

214. D-glycero-beta-D-manno-heptose 1,7-bisphosphate 7-phosphohydrolase (rxn03919_c0), EC 3.1.3.82
   H2O + D-Glycero-D-manno-heptose1-7-bisphosphate => Phosphate + D-Glycero-D-manno-heptose1-phosphate  (cytosol)
   KEGG R05647; MetaNetX MNXR109733

215. ATP:D-glycero-beta-D-manno-heptose 1-phosphate adenylyltransferase (rxn03916_c0), EC 2.7.7.70
   ATP + D-Glycero-D-manno-heptose1-phosphate <=> PPi + ADP-D-glycero-D-manno-heptose  (cytosol)
   KEGG R05644; MetaNetX MNXR100378

216. thiamine transport via ABC system (rxn05177_c0), EC 7.6.2.p
   H2O [cytosol] + ATP [cytosol] + Thiamin [extracellular space] => Phosphate [cytosol] + H+ [cytosol] + ADP [cytosol] + Thiamin [cytosol]
   MetaNetX MNXR104827

217. ATP:thiamine phosphotransferase (rxn01538_c0), EC 2.7.1.89
   ATP + Thiamin => H+ + ADP + Thiamine phosphate  (cytosol)
   KEGG R02134; MetaNetX MNXR104898

218. Riboflavin permease (rxn05224_c0)
   Riboflavin [extracellular space] <=> Riboflavin [cytosol]

219. AMP transport in/out via proton symport (rxn05497_c0)
   H+ [extracellular space] + AMP [extracellular space] <=> H+ [cytosol] + AMP [cytosol]

220. chorismate transport in/out via proton symport (rxn05519_c0)
   H+ [extracellular space] + Chorismate [extracellular space] <=> H+ [cytosol] + Chorismate [cytosol]

221. Chorismate hydroxymutase (rxn01258_c0), EC 5.4.4.2, 5.4.99.6
   Chorismate <=> Isochorismate  (cytosol)
   KEGG R01717; MetaNetX MNXR100784

222. Chorismate pyruvatemutase (rxn01256_c0), EC 5.4.99.5
   Chorismate => Prephenate  (cytosol)
   KEGG R01715; MetaNetX MNXR96708

223. prephenate hydro-lyase (decarboxylating; phenylpyruvate-forming) (rxn01000_c0), EC 4.2.1.51
   H+ + Prephenate => H2O + CO2 + Phenylpyruvate  (cytosol)
   MetaNetX MNXR103123

224. nitrite transport in via proton symport, reversible (rxn05625_c0)
   H+ [extracellular space] + Nitrite [extracellular space] <=> H+ [cytosol] + Nitrite [cytosol]

225. (3R)-3-hydroxymyristoyl-[acyl-carrier protein]:UDP-3-O-[(3R)-3-hydroxymyristoyl]-alpha-D-glucosamine N-acetyltransferase (rxn06723_c0), EC 2.3.1.191
   UDP-3-O-(beta-hydroxymyristoyl)-D-glucosamine + HMA => H+ + UDP-2,3-bis(3-hydroxytetradecanoyl)glucosamine + ACP  (cytosol)
   KEGG R04550; MetaNetX MNXR105007

226. UDP-2,3-bis[(3R)-3-hydroxymyristoyl]-alpha-D-glucosamine 2,3-bis[(3R)-3-hydroxymyristoyl]-beta-D-glucosaminyl 1-phosphate phosphohydrolase (rxn03130_c0), EC 3.6.1.54
   H2O + UDP-2,3-bis(3-hydroxytetradecanoyl)glucosamine => 2 H+ + UMP + Lipid X  (cytosol)
   KEGG R04549; MetaNetX MNXR105170

227. (R)-3-Hydroxytetradecanoly-[acyl-carrier-protein]:UDP-N-acetyl-glucosamine 3-O-(3-hydroxytetradecanoyl)transferase (rxn06729_c0), EC 2.3.1.129
   UDP-N-acetylglucosamine + HMA => UDP-3-O-(beta-hydroxymyristoyl)-N-acetylglucosamine + ACP  (cytosol)
   KEGG R04567; MetaNetX MNXR105028

228. Endotoxin Synthesis (lauroyl transferase) (rxn06865_c0), EC 2.3.1.241
   kdo2-lipid iva + Dodecanoyl-ACP => ACP + Lauroyl-KDO2-lipid IV(A)  (cytosol)
   KEGG R05146; MetaNetX MNXR109353

229. Endotoxin Synthesis (myristoyl transferase) (rxn06848_c0), EC 2.3.1.243
   Myristoyl-ACP + Lauroyl-KDO2-lipid IV(A) => ACP + kdo2-lipid a  (cytosol)
   KEGG R05075; MetaNetX MNXR109301

230. heptosyltransferase I (LPS core synthesis) (rxn08710_c0), EC 2.4.-.-
   ADP-L-glycero-D-manno-heptose + kdo2-lipid a => ADP + heptosyl-kdo2-lipidA  (cytosol)

231. heptosyltransferase II (LPS core synthesis) (rxn08711_c0), EC 2.4.99.24
   ADP-L-glycero-D-manno-heptose + heptosyl-kdo2-lipidA <=> ADP + heptosyl-heptosyl-kdo2-lipidA  (cytosol)
   MetaNetX MNXR100604

232. LPS heptose kinase I (LPS core synthesis) (rxn08708_c0)
   ATP + heptosyl-heptosyl-kdo2-lipidA => H+ + ADP + phospho-heptosyl-heptosyl-kdo2-lipidA  (cytosol)

233. heptosyltransferase III (LPS core synthesis) (rxn08712_c0)
   ADP-L-glycero-D-manno-heptose + phospho-heptosyl-heptosyl-kdo2-lipidA <=> ADP + heptosyl-phospho-heptosyl-heptosyl-kdo2-lipidA  (cytosol)

234. LPS heptose kinase II (LPS core synthesis) (rxn08709_c0)
   ATP + heptosyl-phospho-heptosyl-heptosyl-kdo2-lipidA => H+ + ADP + phospho-heptosyl-phospho-heptosyl-heptosyl-kdo2-lipidA  (cytosol)

235. 3-deoxy-D-manno-octulosonic acid transferase III (LPS core biosynthesis) (rxn08954_c0)
   CMP-KDO + phospho-heptosyl-phospho-heptosyl-heptosyl-kdo2-lipidA => H+ + CMP + kdo-phospho-heptosyl-phospho-heptosyl-heptosyl-kdo2-lipidA  (cytosol)

236. rhamnosyltransferase I (LPS core biosynthesis) (rxn09225_c0)
   4 H+ + dTDP-rhamnose + kdo-phospho-heptosyl-phospho-heptosyl-heptosyl-kdo2-lipidA => dTDP + inner core oligosaccharide lipid A  (cytosol)

237. glucosyltransferase I (LPS core synthesis) (rxn08618_c0)
   UDP-glucose + inner core oligosaccharide lipid A => 4 H+ + UDP + glucosyl-inner core oligosaccharide lipid A  (cytosol)

238. galactosyltransferase I (LPS core synthesis) (rxn08583_c0)
   UDP-glucose + glucosyl-inner core oligosaccharide lipid A <=> UDP + galactosyl-glucosyl-inner core oligosaccharide lipid A  (cytosol)

239. glucosyltransferase II (LPS core synthesis) (rxn08619_c0)
   UDP-glucose + galactosyl-glucosyl-inner core oligosaccharide lipid A <=> UDP + glucosyl-galactosyl-glucosyl-inner core oligosaccharide lipid A  (cytosol)

240. glucosyltransferase III (LPS core synthesis) (rxn08620_c0)
   UDP-glucose + glucosyl-galactosyl-glucosyl-inner core oligosaccharide lipid A <=> UDP + glucosyl-glucosyl-galactosyl-glucosyl-inner core oligosaccharide lipid A  (cytosol)

241. heptosyltransferase IV (LPS core synthesis) (rxn08713_c0)
   ADP-L-glycero-D-manno-heptose + glucosyl-glucosyl-galactosyl-glucosyl-inner core oligosaccharide lipid A <=> ADP + core oligosaccharide lipid A  (cytosol)

242. 1,2 diacylglycerol transport via flipping (periplasm to cytoplasm, n-C18:0) (rxn07917_c0)
   1,2-Diacyl-sn-glycerol dioctadecanoyl [extracellular space] <=> 1,2-Diacyl-sn-glycerol dioctadecanoyl [cytosol]

243. diacylglycerol kinase (n-C18:0) (rxn08299_c0), EC 2.7.1.107
   ATP + 1,2-Diacyl-sn-glycerol dioctadecanoyl => ADP + 1,2-dioctadecanoyl-sn-glycerol 3-phosphate  (cytosol)

244. CDP-diacylglycerol synthetase (n-C18:0) (rxn08311_c0), EC 2.7.7.41
   CTP + 1,2-dioctadecanoyl-sn-glycerol 3-phosphate => PPi + H+ + CDP-1,2-dioctadecanoylglycerol  (cytosol)

245. Chloride/proton antiport (rxn08233_c0)
   H+ [cytosol] + 2 Cl- [extracellular space] <=> H+ [extracellular space] + 2 Cl- [cytosol]
   MetaNetX MNXR96796

246. M-diaminopimelic acid ABC transport (periplasm) (rxn08304_c0), EC 7.4.2.-
   H2O [cytosol] + ATP [cytosol] + meso-2,6-Diaminopimelate [extracellular space] => Phosphate [cytosol] + H+ [cytosol] + ADP [cytosol] + meso-2,6-Diaminopimelate [cytosol]
   MetaNetX MNXR97146

247. Fatty acid (dodecanoate) transport via facilitated irreversible diffusion (extracellular to periplasm) (rxn08318_c0)
   ddca [cytosol] <=> ddca [extracellular space]

248. 1,4-dihydroxy-2-naphthoate octaprenyltransferase (rxn08333_c0), EC 2.5.1.74
   1-4-Dihydroxy-2-naphthoate + Farnesylfarnesylgeraniol => PPi + CO2 + 2-Demethylmenaquinol 8  (cytosol)

249. magnesium (Mg+2) transport in/out via proton antiport (periplasm) (rxn08921_c0)
   2 H+ [cytosol] + Mg [extracellular space] <=> 2 H+ [extracellular space] + Mg [cytosol]

250. Transport of nicotinamide mononucleotide, extracellular (rxn09670_c0)
   H+ [extracellular space] + Nicotinamide ribonucleotide [extracellular space] <=> H+ [cytosol] + Nicotinamide ribonucleotide [cytosol]

251. ATP:nicotinamide-nucleotide adenylyltransferase (rxn00105_c0), EC 2.7.7.18
   ATP + Nicotinamide ribonucleotide <=> PPi + NAD  (cytosol)
   KEGG R00137; MetaNetX MNXR95841

252. S-adenosyl-L-homocysteine reversible transport, mitochondrial (rxn09785_c0)
   S-Adenosyl-homocysteine [cytosol] <=> S-Adenosyl-homocysteine [extracellular space]

253. myristoyl-1-acylglycerol-3-phosphate O-acyltransferase (rxn10212_c0), EC 2.3.1.51
   H+ + Myristoyl-CoA + 1-tetradecanoyl-sn-glycerol 3-phosphate => CoA + 1,2-ditetradecanoyl-sn-glycerol 3-phosphate  (cytosol)
   MetaNetX MNXR120587

254. Glutathione transport via proton symport (rxn12539_c0)
   H+ [extracellular space] + GSH [extracellular space] <=> H+ [cytosol] + GSH [cytosol]

255. Pyridoxal transport (rxn12666_c0)
   Pyridoxal [extracellular space] <=> Pyridoxal [cytosol]
   MetaNetX MNXR103370

256. ATP:pyridoxal 5'-phosphotransferase (rxn00124_c0), EC 2.7.1.35
   ATP + Pyridoxal => H+ + ADP + Pyridoxal phosphate  (cytosol)
   KEGG R00174; MetaNetX MNXR103361

257. D-Alanine-Sodium symporter (rxn13660_c0)
   Na+ [extracellular space] + D-Alanine [extracellular space] <=> D-Alanine [cytosol] + Na+ [cytosol]

258. folate ABC transporter (rxn90019_c0)
   H2O [cytosol] + ATP [cytosol] + Folate [extracellular space] => Phosphate [cytosol] + H+ [cytosol] + ADP [cytosol] + Folate [cytosol]

259. 5,6,7,8-tetrahydrofolate:NADP+ oxidoreductase (rxn12649_c0), EC 1.5.1.3
   2 H+ + 2 NADPH + Folate => 2 NADP + Tetrahydrofolate  (cytosol)
   KEGG R00940; MetaNetX MNXR104810

260. 10-Formyltetrahydrofolate:5'-phosphoribosylglycinamide formyltransferase (rxn03004_c0), EC 2.1.2.2
   10-Formyltetrahydrofolate + GAR <=> H+ + Tetrahydrofolate + N-Formyl-GAR  (cytosol)
   KEGG R04325; MetaNetX MNXR99623

261. 5'-Phosphoribosylformylglycinamide:L-glutamine amido-ligase (ADP-forming) (rxn03084_c0), EC 6.3.5.3
   H2O + ATP + L-Glutamine + N-Formyl-GAR => Phosphate + H+ + ADP + L-Glutamate + 5'-Phosphoribosylformylglycinamidine  (cytosol)
   MetaNetX MNXR108904

262. Dihydrofolate:NADP+ oxidoreductase (rxn01602_c0), EC 1.5.1.3
   H+ + NADPH + Folate => NADP + Dihydrofolate  (cytosol)
   KEGG R02236; MetaNetX MNXR97400

263. Siroheme transport via ABC system (rxn90020_c0)
   H2O [cytosol] + ATP [cytosol] + Siroheme [extracellular space] => Phosphate [cytosol] + H+ [cytosol] + ADP [cytosol] + Siroheme [cytosol]

264. acetyl-CoA:oxaloacetate C-acetyltransferase (thioester-hydrolysing) (rxn00256_c0), EC 2.3.3.3, 2.3.3.16, 2.3.3.1
   H2O + Oxaloacetate + Acetyl-CoA => H+ + CoA + Citrate  (cytosol)
   KEGG R00351; MetaNetX MNXR96920

265. Isocitrate:NAD+ oxidoreductase (decarboxylating) (rxn00505_c0), EC 1.1.1.87, 1.1.1.286
   NAD + Isocitrate => NADH + CO2 + 2-Oxoglutarate  (cytosol)
   KEGG R00709; MetaNetX MNXR100782

266. Agmatine amidinohydrolase (rxn00858_c0), EC 3.5.3.11
   H2O + Agmatine => Putrescine + Urea  (cytosol)
   KEGG R01157; MetaNetX MNXR95554

267. (S)-dihydroorotate:NAD+ oxidoreductase (rxn01361_c0), EC 1.3.1.14
   NAD + S-Dihydroorotate => H+ + NADH + Orotate  (cytosol)
   KEGG R01869; MetaNetX MNXR97424

268. dCMP aminohydrolase (rxn01217_c0), EC 3.5.4.12
   H2O + H+ + dCMP => NH3 + dUMP  (cytosol)
   KEGG R01663; MetaNetX MNXR97185

269. CTP:choline-phosphate cytidylyltransferase (rxn01380_c0), EC 2.7.7.15
   CTP + Phosphocholine <=> PPi + CDPcholine  (cytosol)
   KEGG R01890; MetaNetX MNXR96686

270. rxn07266 (rxn07266_c0), EC 2.7.8.2
   CDPcholine + 1-Alkyl-2-acylglycerol <=> H+ + CMP + 1-Radyl-2-acyl-sn-glycero-3-phosphocholine  (cytosol)
   MetaNetX MNXR95531

271. Deoxyadenosine aminohydrolase (rxn01858_c0), EC 3.5.4.4
   H2O + H+ + Deoxyadenosine => NH3 + Deoxyinosine  (cytosol)
   KEGG R02556; MetaNetX MNXR97076

272. 4-Hydroxybenzoate transport via proton symport (rxn12549_c0)
   H+ [extracellular space] + 4-Hydroxybenzoate [extracellular space] <=> H+ [cytosol] + 4-Hydroxybenzoate [cytosol]

273. (S)-3-Hydroxyisobutyryl-CoA hydrolase (rxn03433_c0), EC 3.1.2.4
   H2O + (S)-3-Hydroxyisobutyryl-CoA => H+ + CoA + 3-Hydroxyisobutyrate  (cytosol)

274. 3-Hydroxy-2-methylpropanoate:NAD+ oxidoreductase (rxn01480_c0), EC 1.1.1.31
   NAD + 3-Hydroxyisobutyrate <=> H+ + NADH + 3-Oxo-2-methylpropanoate  (cytosol)
   KEGG R02047; MetaNetX MNXR100634

275. Butyrate transport via proton symport, reversible (rxn05683_c0)
   H+ [extracellular space] + Butyrate [extracellular space] <=> H+ [cytosol] + Butyrate [cytosol]

276. D-serine transport via proton symport (rxn05649_c0), EC 2.A.3.1.-
   H+ [extracellular space] + D-Serine [extracellular space] <=> H+ [cytosol] + D-Serine [cytosol]
   MetaNetX MNXR97798

277. INSt2r (rxn05316_c0)
   H+ [extracellular space] + Inosine [extracellular space] <=> H+ [cytosol] + Inosine [cytosol]
   MetaNetX MNXR100850

278. L-Homoserine:NAD+ oxidoreductase (rxn01301_c0), EC 1.1.1.3
   H+ + NADH + L-Aspartate4-semialdehyde => NAD + L-Homoserine  (cytosol)
   KEGG R01773; MetaNetX MNXR100735

279. ATP:L-homoserine O-phosphotransferase (rxn01300_c0), EC 2.7.1.39
   ATP + L-Homoserine => H+ + ADP + O-Phospho-L-homoserine  (cytosol)
   KEGG R01771; MetaNetX MNXR100737

280. 5-deoxyadenosine phosphorylase (rxn39250_c0), EC 2.4.2.28
   Phosphate + 5'-Deoxyadenosine => Adenine + 5-Deoxyribose-1-phosphate  (cytosol)

281. 5-deoxyribulose-1-phosphate aldolase (rxn39252_c0), EC 4.1.2.62
   5-deoxy-D-ribulose-1-phosphate-c0 <=> Acetaldehyde + Glycerone-phosphate  (cytosol)

282. acetaldehyde transport via diffusion (extracellular to periplasm) (rxn08032_c0)
   Acetaldehyde [cytosol] <=> Acetaldehyde [extracellular space]

283. L-glutamate 5-semialdehyde dehydratase (spontaneous) (rxn02374_c0)
   L-Glutamate5-semialdehyde => H2O + H+ + 1-Pyrroline-5-carboxylate  (cytosol)
   KEGG R03314; MetaNetX MNXR99897

284. L-arogenate:NAD+ oxidoreductase (rxn00525_c0), EC 1.3.1.43
   NAD + Pretyrosine => NADH + CO2 + L-Tyrosine  (cytosol)
   KEGG R00732; MetaNetX MNXR106658

285. ADNt2r (rxn05318_c0)
   H+ [extracellular space] + Adenosine [extracellular space] <=> H+ [cytosol] + Adenosine [cytosol]
   MetaNetX MNXR95461

286. Adenosine aminohydrolase (rxn01137_c0), EC 3.5.4.4
   H2O + H+ + Adenosine => NH3 + Inosine  (cytosol)
   KEGG R01560; MetaNetX MNXR95432

287. ATP:adenosine 5'-phosphotransferase (rxn00134_c0), EC 2.7.1.20
   ATP + Adenosine => H+ + ADP + AMP  (cytosol)
   KEGG R00185; MetaNetX MNXR95456

288. NAD transport, nuclear through pores (rxn13361_c0)
   NAD [extracellular space] <=> NAD [cytosol]
   MetaNetX MNXR101900

289. Agmatine transport via proton antiport (rxn12597_c0)
   Agmatine [cytosol] + 2 H+ [extracellular space] => 2 H+ [cytosol] + Agmatine [extracellular space]

290. zinc transport via ABC system (rxn05150_c0), EC 3.A.1.15.-, 7.2.2.s
   H2O [cytosol] + ATP [cytosol] + Zn2+ [extracellular space] => Phosphate [cytosol] + H+ [cytosol] + ADP [cytosol] + Zn2+ [cytosol]
   Genes: JH815515_1_151 or JH815519_1_159 or JH815519_1_173 or JH815522_1_63
   MetaNetX MNXR105281

291. Zn2+-exporting ATPase (rxn09388_c0), EC 3.6.3.5, 7.2.2.j
   H2O [cytosol] + ATP [cytosol] + Zn2+ [cytosol] => Phosphate [cytosol] + H+ [cytosol] + ADP [cytosol] + Zn2+ [extracellular space]
   Genes: JH815515_1_151 or JH815519_1_159 or JH815519_1_173 or JH815522_1_63
   MetaNetX MNXR105277

292. zinc (Zn+2) transport out via proton antiport (periplasm) (rxn09389_c0)
   Zn2+ [cytosol] + 2 H+ [extracellular space] <=> 2 H+ [cytosol] + Zn2+ [extracellular space]
   Genes: JH815514_1_24 or JH815515_1_56 or JH815516_1_53
   MetaNetX MNXR105278

293. ATP phosphohydrolase (polar-amino-acid-importing) (rxn05151_c0), EC 3.6.3.21
   H2O [cytosol] + ATP [cytosol] + L-Lysine [extracellular space] => Phosphate [cytosol] + H+ [cytosol] + ADP [cytosol] + L-Lysine [cytosol]
   Genes: JH815514_1_143
   MetaNetX MNXR101265

294. L-lysine transport out via proton antiport reversible (rxn05305_c0)
   L-Lysine [cytosol] + H+ [extracellular space] => H+ [cytosol] + L-Lysine [extracellular space]
   Genes: JH815515_1_56 or JH815516_1_255 or JH815519_1_40

295. Lysine transporter (rxn08854_c0)
   L-Lysine [extracellular space] + H+ [extracellular space] <=> H+ [cytosol] + L-Lysine [cytosol]
   Genes: JH815515_1_56 or JH815516_1_255 or JH815519_1_40
   MetaNetX MNXR101266

296. ATP phosphohydrolase (polar-amino-acid-importing) (rxn05154_c0), EC 3.6.3.21, 3.A.1.3.-
   H2O [cytosol] + ATP [cytosol] + L-Arginine [extracellular space] => Phosphate [cytosol] + H+ [cytosol] + ADP [cytosol] + L-Arginine [cytosol]
   Genes: JH815514_1_143
   MetaNetX MNXR95952

297. Arginine symporter (rxn05303_c0)
   L-Arginine [extracellular space] + H+ [extracellular space] <=> H+ [cytosol] + L-Arginine [cytosol]
   Genes: JH815515_1_56 or JH815516_1_255

298. L-arginine transport out via proton antiport (cytoplasm to periplasm) (rxn08154_c0)
   L-Arginine [cytosol] + H+ [extracellular space] => H+ [cytosol] + L-Arginine [extracellular space]
   Genes: JH815515_1_56 or JH815516_1_255

299. L-Arginine amidinohydrolase (rxn00394_c0), EC 3.5.3.1
   H2O + L-Arginine => Ornithine + Urea  (cytosol)
   KEGG R00551; MetaNetX MNXR95945

300. ATP phosphohydrolase (polar-amino-acid-importing) (rxn05155_c0), EC 3.6.3.21, 7.4.2.1
   H2O [cytosol] + ATP [cytosol] + L-Glutamine [extracellular space] => Phosphate [cytosol] + H+ [cytosol] + ADP [cytosol] + L-Glutamine [cytosol]
   Genes: JH815514_1_143 or JH815514_1_212
   MetaNetX MNXR100258

301. Na+ Glutamine symporter (rxn05216_c0)
   L-Glutamine [extracellular space] + Na+ [extracellular space] <=> L-Glutamine [cytosol] + Na+ [cytosol]
   Genes: JH815513_1_156 or JH815513_1_43 or JH815515_1_56 or JH815517_1_156 or JH815518_1_150 or JH815520_1_24

302. L-glutamine reversible transport via proton symport (rxn09678_c0)
   L-Glutamine [extracellular space] + H+ [extracellular space] <=> H+ [cytosol] + L-Glutamine [cytosol]
   Genes: JH815513_1_156 or JH815513_1_43 or JH815515_1_56 or JH815517_1_156 or JH815518_1_150 or JH815520_1_24

303. L-glutamine transport in via proton antiport (vacuolar) (rxn13301_c0)
   L-Glutamine [cytosol] + H+ [extracellular space] => H+ [cytosol] + L-Glutamine [extracellular space]
   Genes: JH815513_1_156 or JH815513_1_43 or JH815515_1_56 or JH815517_1_156 or JH815518_1_150 or JH815520_1_24

304. monosaccharide-transporting ATPase (rxn05160_c0), EC 3.6.3.17
   H2O [cytosol] + ATP [cytosol] + D-Ribose [extracellular space] => Phosphate [cytosol] + H+ [cytosol] + ADP [cytosol] + D-Ribose [cytosol]
   Genes: JH815513_1_162
   MetaNetX MNXR104034

305. D-ribose transport out via ABC system (rxn05644_c0), EC 3.A.1.2.-
   H2O [cytosol] + ATP [cytosol] + D-Ribose [cytosol] => Phosphate [cytosol] + H+ [cytosol] + ADP [cytosol] + D-Ribose [extracellular space]
   Genes: JH815513_1_162

306. ATP phosphohydrolase (polar-amino-acid-importing) (rxn05164_c0), EC 3.6.3.21
   H2O [cytosol] + ATP [cytosol] + L-Histidine [extracellular space] => Phosphate [cytosol] + H+ [cytosol] + ADP [cytosol] + L-Histidine [cytosol]
   Genes: JH815514_1_211 or JH815514_1_212 or JH815516_1_20 or JH815519_1_175
   MetaNetX MNXR100644

307. HISt2 (rxn05299_c0)
   L-Histidine [extracellular space] + H+ [extracellular space] <=> H+ [cytosol] + L-Histidine [cytosol]
   Genes: JH815515_1_56 or JH815516_1_89 or JH815519_1_153

308. L-histidine transport in via proton antiport (vacuolar) (rxn13314_c0)
   L-Histidine [cytosol] + H+ [extracellular space] => H+ [cytosol] + L-Histidine [extracellular space]
   Genes: JH815515_1_56 or JH815516_1_89 or JH815519_1_153

309. Cobalt-ABC transport (rxn05166_c0)
   H2O [cytosol] + ATP [cytosol] + Co2+ [extracellular space] => Phosphate [cytosol] + H+ [cytosol] + ADP [cytosol] + Co2+ [cytosol]
   Genes: JH815515_1_151 or JH815515_1_298 or JH815515_1_299 or JH815519_1_159 or JH815519_1_173

310. Cobalt (Co+2) ABC transporter (periplasm) (rxn08239_c0)
   H2O [cytosol] + ATP [cytosol] + Co2+ [cytosol] => Phosphate [cytosol] + H+ [cytosol] + ADP [cytosol] + Co2+ [extracellular space]
   Genes: JH815515_1_151 or JH815515_1_298 or JH815515_1_299 or JH815519_1_159 or JH815519_1_173

311. cobalt (Co+2) transport out via proton antiport (periplasm) (rxn08240_c0)
   Co2+ [cytosol] + 2 H+ [extracellular space] <=> 2 H+ [cytosol] + Co2+ [extracellular space]
   Genes: JH815514_1_24 or JH815515_1_51 or JH815515_1_56 or JH815516_1_169

312. L-arabinose transport via ABC system (rxn05173_c0)
   H2O [cytosol] + ATP [cytosol] + L-Arabinose [extracellular space] => Phosphate [cytosol] + H+ [cytosol] + ADP [cytosol] + L-Arabinose [cytosol]
   Genes: JH815513_1_162 or JH815517_1_63

313. L-arabinose transport via proton symport (rxn05500_c0)
   L-Arabinose [extracellular space] + H+ [extracellular space] <=> H+ [cytosol] + L-Arabinose [cytosol]

314. L-arabinose transport via proton antiport (periplasm) (rxn08141_c0)
   L-Arabinose [cytosol] + H+ [extracellular space] => H+ [cytosol] + L-Arabinose [extracellular space]

315. nickel transport via ABC system (rxn05174_c0), EC 3.6.3.24, 7.2.2.i
   H2O [cytosol] + ATP [cytosol] + Ni2+ [extracellular space] => Phosphate [cytosol] + H+ [cytosol] + ADP [cytosol] + Ni2+ [cytosol]
   Genes: JH815515_1_151 or JH815515_1_298 or JH815515_1_299 or JH815519_1_159 or JH815519_1_173

316. Nickle (Ni+2) ABC transporter (periplasm) (rxn08989_c0)
   H2O [cytosol] + ATP [cytosol] + Ni2+ [cytosol] => Phosphate [cytosol] + H+ [cytosol] + ADP [cytosol] + Ni2+ [extracellular space]
   Genes: JH815515_1_151 or JH815515_1_298 or JH815515_1_299 or JH815519_1_159 or JH815519_1_173

317. nickle (Ni+2) transport out via proton antiport (periplasm) (rxn08990_c0)
   Ni2+ [cytosol] + 2 H+ [extracellular space] <=> 2 H+ [cytosol] + Ni2+ [extracellular space]
   Genes: JH815514_1_24 or JH815515_1_56

318. nonpolar-amino-acid-transporting ATPase (rxn05219_c0), EC 3.6.3.22
   H2O [cytosol] + ATP [cytosol] + L-Methionine [extracellular space] => Phosphate [cytosol] + H+ [cytosol] + ADP [cytosol] + L-Methionine [cytosol]
   Genes: JH815514_1_60 or JH815517_1_160 or JH815519_1_175
   MetaNetX MNXR101489

319. L-methionine transport out via proton antiport (rxn05615_c0)
   L-Methionine [cytosol] + H+ [extracellular space] => H+ [cytosol] + L-Methionine [extracellular space]
   Genes: JH815515_1_56
   MetaNetX MNXR101491

320. L-methionine reversible transport via proton symport (rxn09672_c0)
   H+ [extracellular space] + L-Methionine [extracellular space] <=> H+ [cytosol] + L-Methionine [cytosol]
   Genes: JH815515_1_56

321. L-leucine transport in via sodium symport (rxn05240_c0)
   Na+ [extracellular space] + L-Leucine [extracellular space] <=> L-Leucine [cytosol] + Na+ [cytosol]
   Genes: JH815515_1_56
   MetaNetX MNXR101056

322. Branched chain amino acid:H+ symporter (Leucine) (rxn05243_c0)
   H+ [extracellular space] + L-Leucine [extracellular space] <=> H+ [cytosol] + L-Leucine [cytosol]
   Genes: JH815515_1_56

323. L-leucine transport in via proton antiport (vacuolar) (rxn13339_c0)
   L-Leucine [cytosol] + H+ [extracellular space] => H+ [cytosol] + L-Leucine [extracellular space]
   Genes: JH815515_1_56
   MetaNetX MNXR101058

324. L-isoleucine transport in via sodium symport (rxn05241_c0)
   Na+ [extracellular space] + L-Isoleucine [extracellular space] <=> L-Isoleucine [cytosol] + Na+ [cytosol]
   Genes: JH815515_1_56 or JH815516_1_17 or JH815521_1_13
   MetaNetX MNXR100823

325. Branched chain amino acid:H+ symporter (Isoleucine) (rxn05244_c0)
   H+ [extracellular space] + L-Isoleucine [extracellular space] <=> H+ [cytosol] + L-Isoleucine [cytosol]
   Genes: JH815515_1_56 or JH815516_1_17 or JH815521_1_13

326. L-isoleucine transport in via proton antiport (vacuolar) (rxn13321_c0)
   L-Isoleucine [cytosol] + H+ [extracellular space] => H+ [cytosol] + L-Isoleucine [extracellular space]
   Genes: JH815515_1_56 or JH815516_1_17 or JH815521_1_13
   MetaNetX MNXR100825

327. L-asparagine transport in via proton symport (rxn05508_c0)
   H+ [extracellular space] + L-Asparagine [extracellular space] <=> H+ [cytosol] + L-Asparagine [cytosol]
   Genes: JH815513_1_156 or JH815513_1_302 or JH815513_1_43 or JH815514_1_8 or JH815515_1_56 or JH815516_1_255 or JH815518_1_150 or JH815519_1_67 or JH815520_1_155 or JH815520_1_24 or JH815520_1_59
   MetaNetX MNXR96066

328. L-asparagine transport in via proton antiport (vacuolar) (rxn13229_c0)
   L-Asparagine [cytosol] + H+ [extracellular space] => H+ [cytosol] + L-Asparagine [extracellular space]
   Genes: JH815513_1_156 or JH815513_1_302 or JH815513_1_43 or JH815514_1_8 or JH815515_1_56 or JH815516_1_255 or JH815518_1_150 or JH815519_1_67 or JH815520_1_155 or JH815520_1_24 or JH815520_1_59

329. L-asparagine transport via ABC system (periplasm) (rxn08160_c0), EC 3.6.3.21
   H2O [cytosol] + ATP [cytosol] + L-Asparagine [extracellular space] => Phosphate [cytosol] + H+ [cytosol] + ADP [cytosol] + L-Asparagine [cytosol]
   Genes: JH815514_1_140 or JH815514_1_143 or JH815514_1_212

330. calcium efflux  via ABC system (rxn05513_c0), EC 3.6.3.-, 3.6.3.8, 7.2.2.h
   H2O [cytosol] + ATP [cytosol] + Ca2+ [cytosol] => Phosphate [cytosol] + H+ [cytosol] + ADP [cytosol] + Ca2+ [extracellular space]
   Genes: JH815519_1_159
   MetaNetX MNXR96435

331. calcium transport via ABC system (rxn10447_c0), EC 3.6.3.-
   H2O [cytosol] + ATP [cytosol] + Ca2+ [extracellular space] => Phosphate [cytosol] + H+ [cytosol] + ADP [cytosol] + Ca2+ [cytosol]
   Genes: JH815519_1_159
   MetaNetX MNXR96434

332. Cadmium-translocating P-type ATPase (rxn05516_c0), EC 3.6.3.3, 3.6.3.46, 3.A.3.-.-
   H2O [cytosol] + ATP [cytosol] + Cd2+ [cytosol] => Phosphate [cytosol] + H+ [cytosol] + ADP [cytosol] + Cd2+ [extracellular space]
   Genes: JH815515_1_151 or JH815519_1_159 or JH815519_1_173

333. cadmium (Cd+2) transport out via proton antiport (periplasm) (rxn08196_c0)
   H+ [extracellular space] + Cd2+ [cytosol] <=> H+ [cytosol] + Cd2+ [extracellular space]
   Genes: JH815514_1_24 or JH815516_1_53

334. cadmium transport in via ABC system (rxn10453_c0)
   H2O [cytosol] + ATP [cytosol] + Cd2+ [extracellular space] => Phosphate [cytosol] + H+ [cytosol] + ADP [cytosol] + Cd2+ [cytosol]
   Genes: JH815515_1_151 or JH815519_1_159 or JH815519_1_173

335. Copper-transporting ATPase (rxn05528_c0), EC 3.6.3.-, 3.6.3.4, 3.A.3.-.-
   H2O [cytosol] + ATP [cytosol] + Cu2+ [cytosol] => Phosphate [cytosol] + H+ [cytosol] + ADP [cytosol] + Cu2+ [extracellular space]
   Genes: JH815515_1_151 or JH815515_1_205 or JH815519_1_159
   MetaNetX MNXR96950

336. copper transport out via proton antiport (rxn08275_c0)
   H+ [extracellular space] + Cu2+ [cytosol] <=> H+ [cytosol] + Cu2+ [extracellular space]
   Genes: JH815514_1_24 or JH815515_1_56

337. Copper transport via ABC system (rxn10481_c0)
   H2O [cytosol] + ATP [cytosol] + Cu2+ [extracellular space] => Phosphate [cytosol] + H+ [cytosol] + ADP [cytosol] + Cu2+ [cytosol]
   Genes: JH815515_1_151 or JH815515_1_205 or JH815519_1_159

338. melibiose transport in via symport (rxn05612_c0)
   H+ [extracellular space] + Melibiose [extracellular space] <=> H+ [cytosol] + Melibiose [cytosol]
   Genes: JH815515_1_191
   MetaNetX MNXR101460

339. melibiose transport in via antiport (periplasm) (rxn08907_c0)
   H+ [extracellular space] + Melibiose [cytosol] => H+ [cytosol] + Melibiose [extracellular space]
   Genes: JH815515_1_191

340. Heme transport via ABC system (rxn05148_c0)
   H2O [cytosol] + ATP [cytosol] + Heme [extracellular space] => Phosphate [cytosol] + H+ [cytosol] + ADP [cytosol] + Heme [cytosol]

341. heme-transporting ATPase (rxn09115_c0), EC 3.6.3.41
   H2O [cytosol] + ATP [cytosol] + Heme [cytosol] => Phosphate [cytosol] + H+ [cytosol] + ADP [cytosol] + Heme [extracellular space]

342. 6,7-Dimethyl-8-(1-D-ribityl)lumazine:6,7-dimethyl-8-(1-D-ribityl)lumazine 2,3-butanediyltransferase (rxn00048_c0), EC 2.5.1.9
   H+ + 2 6-7-Dimethyl-8--1-D-ribityllumazine => Riboflavin + 4--1-D-Ribitylamino-5-aminouracil  (cytosol)
   KEGG R00066; MetaNetX MNXR103430

343. 5-amino-6-(D-ribitylamino)uracil butanedionetransferase (rxn03080_c0), EC 2.5.1.78
   3-4-dihydroxy-2-butanone4-phosphate + 4--1-D-Ribitylamino-5-aminouracil <=> 2 H2O + Phosphate + H+ + 6-7-Dimethyl-8--1-D-ribityllumazine  (cytosol)
   KEGG R04457; MetaNetX MNXR97501